myb71 (jotech/gapseq): UMP biosynthesis II
Organism: an organism or community that the file does not name
8 reactions and 8 genes.

1. hydrogen-carbonate:L-glutamine amido-ligase (ADP-forming, carbamate-phosphorylating) (rxn00414_c0), EC 6.3.5.5
   H2O + 2 ATP + L-Glutamine + H2CO3 → Phosphate + 2 H+ + 2 ADP + L-Glutamate + Carbamoylphosphate  (cytosol)
   Genes: MYb71_1_1805 and MYb71_1_1810

2. Carbamoyl-phosphate:L-aspartate carbamoyltransferase (rxn01018_c0), EC 2.1.3.2
   Carbamoylphosphate + L-Aspartate ⇌ Phosphate + H+ + N-Carbamoyl-L-aspartate  (cytosol)
   Genes: MYb71_2_1149

3. (S)-Dihydroorotate amidohydrolase (rxn01465_c0), EC 3.5.2.3
   H2O + S-Dihydroorotate ⇌ H+ + N-Carbamoyl-L-aspartate  (cytosol)
   Genes: MYb71_1_733 or MYb71_2_1148

4. rxn07456 (rxn07456_c0), EC 6.3.5.5
   NH3 + 2 ATP + H2CO3 → Phosphate + 2 H+ + 2 ADP + Carbamoylphosphate  (cytosol)
   Genes: MYb71_1_1805 and MYb71_1_1810

5. (S)-dihydroorotate:quinone oxidoreductase (rxn08335_c0), EC 1.3.5.2
   S-Dihydroorotate + Ubiquinone-8 → Orotate + Ubiquinol-8  (cytosol)
   Genes: MYb71_1_340

6. Orotidine-5'-phosphate:diphosphate phospho-alpha-D-ribosyl-transferase (rxn01362_c0), EC 2.4.2.10
   PRPP + Orotate → PPi + H+ + Orotidylic acid  (cytosol)
   Genes: MYb71_1_719

7. orotidine-5'-phosphate carboxy-lyase (UMP-forming) (rxn00710_c0), EC 4.1.1.23
   H+ + Orotidylic acid → CO2 + UMP  (cytosol)
   Genes: MYb71_1_2677

8. 5-fluorouridine monophosphate:diphosphate phospho-alpha-D-ribosyl-transferase (rxn11759_c0), EC 2.4.2.10
   PRPP + 5-FU → PPi + 5-Fluorouridine monophosphate  (cytosol)
   Genes: MYb71_1_719